De Novo Triacylglycerol Biosynthesis TG(16:1(9Z)/18:3(9Z,12Z,15Z)/20:3(8Z,11Z,14Z)) (SMP0089626, PW090646)

Organism: Rattus norvegicus
Category: Metabolic

Reactions and transport:
1. NADH + Dihydroxyacetone phosphate + Hydrogen Ion => NAD + Glycerol 3-phosphate; enzyme: Glycerol-3-phosphate dehydrogenase [NAD(+)], cytoplasmic (Gpd1l)
2. Palmitoleyl-CoA + Glycerol 3-phosphate => Coenzyme A + LPA(16:1(9Z)/0:0); enzyme: Glycerol-3-phosphate acyltransferase 2, mitochondrial (Gpat2)
3. Transport: LPA(16:1(9Z)/0:0) [Mitochondrial Outer Membrane] => LPA(16:1(9Z)/0:0) [Endoplasmic Reticulum Membrane]
4. LPA(16:1(9Z)/0:0) + alpha-Linolenoyl-CoA => Coenzyme A + PA(16:1(9Z)/18:3(9Z,12Z,15Z)); enzyme: 1-acylglycerol-3-phosphate O-acyltransferase 1
5. Water + PA(16:1(9Z)/18:3(9Z,12Z,15Z)) => DG(16:1(9Z)/18:3(9Z,12Z,15Z)/0:0) + Phosphate; enzyme: Lipin 2
6. DG(16:1(9Z)/18:3(9Z,12Z,15Z)/0:0) + Dihomo-gamma-Linolenoyl-CoA => TG(16:1(9Z)/18:3(9Z,12Z,15Z)/20:3(8Z,11Z,14Z)) + Coenzyme A; enzyme: Diacylglycerol O-acyltransferase (Dgat1)

Linked pathways:
Glycolysis via Dihydroxyacetone phosphate

Proteins:
Glycerol-3-phosphate dehydrogenase [NAD(+)] (Gpd1l, D3ZAP9); Glycerol-3-phosphate acyltransferase 2, mitochondrial (Gpat2, D3ZI76); 1-acylglycerol-3-phosphate O-acyltransferase 1; Lipin 2; Diacylglycerol O-acyltransferase 1 (Dgat1, Q9ERM3)

Metabolites:
Coenzyme A; DG(16:1(9Z)/18:3(9Z,12Z,15Z)/0:0); Dihomo-gamma-Linolenoyl-CoA; Dihydroxyacetone phosphate; Glycerol 3-phosphate; Hydrogen Ion; LPA(16:1(9Z)/0:0); NAD; NADH; PA(16:1(9Z)/18:3(9Z,12Z,15Z)); Palmitoleyl-CoA; Phosphate; TG(16:1(9Z)/18:3(9Z,12Z,15Z)/20:3(8Z,11Z,14Z)); Water; alpha-Linolenoyl-CoA

Description:
A triglyceride (TG, triacylglycerol, TAG, or triacylglyceride) is an ester derived from glycerol and three fatty acids. Triglycerides are the main constituents of body fat in humans and other animals, as well as vegetable fat. They are also present in the blood to enable the bidirectional transference of adipose fat and blood glucose from the liver, and are a major component of human skin oils (Wikipedia). De novo biosynthesis of triglycerides is also known as the phosphatidic acid pathway, and it is mainly associated with the liver and adipose tissue. All membrane-localized enzymes are coloured dark green in the image. First, dihydroxyacetone phosphate (or glycerone phosphate) from glycolysis is used by the cytosolic enzyme glycerol-3-phosphate dehydrogenase [NAD(+)] to synthesize sn-glycerol 3-phosphate. Second, the mitochondrial outer membrane enzyme glycerol-3-phosphate acyltransferase esterifies an acyl-group to the sn-1 position of sn-glycerol 3-phosphate to form 1-acyl-sn-glycerol 3-phosphate (lysophosphatidic acid or LPA). The next three steps are localized to the endoplasmic reticulum membrane. The enzyme 1-acyl-sn-glycerol-3-phosphate acyltransferase converts LPA into phosphatidic acid (1,2-diacyl-sn-glycerol 3-phosphate) by esterifying an acyl-group to the sn-2 position of the glycerol backbone. Next, magnesium-dependent phosphatidate phosphatase catalyzes the conversion of phosphatidic acid into diacylglycerol. Last, the enzyme diacylglycerol O-acyltransferase synthesizes triacylglycerol from diacylglycerol and a fatty acyl-CoA.